ModelinRefCondition_lac_D (SystemsBioinformatics/cbmpy): Alternate Carbon Metabolism
Organism: an organism or community that the file does not name
19 reactions.
The model file names no subsystems; reactions are grouped by the subsystem or pathway that their identifiers have in BiGG, VMH, KEGG or MetaCyc, so a group may be only a fragment of its pathway.

- alpha-D-Galactose 1-phosphate + UDPglucose <-> UDPgalactose + D-Glucose 1-phosphate in the cytosol. UDPglucose--hexose-1-phosphate uridylyltransferase (EC 2.7.7.12), no gene assigned.
- D-Glucose 1-phosphate <-> D-Glucose 6-phosphate in the cytosol. phosphoglucomutase (EC 5.4.2.2, 5.4.2.5, 5.4.2.8), no gene assigned.
- UDPglucose <-> UDPgalactose in the cytosol. UDPglucose 4-epimerase (EC 5.1.3.2), no gene assigned.
- H+ + Nicotinamide adenine dinucleotide - reduced + L-Lactaldehyde <-> Nicotinamide adenine dinucleotide + (S)-Propane-1,2-diol in the cytosol. lacaldehyde reductase (S-propane-1,2-diol forming) (EC 1.1.1.77), no gene assigned.
- ATP + D-Fructose -> ADP + H+ + D-Fructose 6-phosphate in the cytosol. D-fructokinase // D-fructose(D-mannose)kinase // fructokinase // fructokinase (phosphorylating) (EC 2.7.1.1, 2.7.1.4), no gene assigned.
- D-Mannose 6-phosphate <-> D-Fructose 6-phosphate in the cytosol. mannose-6-phosphate isomerase (EC 5.3.1.8), no gene assigned.
- alpha-D-Ribose 1-phosphate <-> alpha-D-Ribose 5-phosphate in the cytosol. phosphopentomutase (EC 5.4.2, 5.4.2.2, 5.4.2.7), no gene assigned.
- H2O + 2-Phosphoglycolate -> Phosphate + Glycolate in the cytosol. Phosphoglycolate phosphatase (EC 3.1.3.18), no gene assigned.
- D-Mannose 1-phosphate <-> D-Mannose 6-phosphate in the cytosol. phosphomannomutase (EC 5.4.2.8), no gene assigned.
- ATP + Deoxyribose -> ADP + H+ + 2-Deoxy-D-ribose 5-phosphate in the cytosol. Deoxyribokinase (EC 2.7.1.15), no gene assigned.
- 2-Deoxy-D-ribose 5-phosphate -> Acetaldehyde + Glyceraldehyde 3-phosphate in the cytosol. deoxyribose-phosphate aldolase (EC 4.1.2.4), no gene assigned.
- H+ + Nicotinamide adenine dinucleotide - reduced + D-Glyceraldehyde <-> Nicotinamide adenine dinucleotide + Glycerol in the cytosol. alcohol dehydrogenase (glycerol) (EC 1.1.1.21, 1.1.1.72), no gene assigned.
- Nicotinamide adenine dinucleotide + Glycerol -> H+ + Nicotinamide adenine dinucleotide - reduced + Dihydroxyacetone in the cytosol. Glycerol dehydrogenase (EC 1.1.1.6), no gene assigned.
- ATP + Glycerol -> ADP + H+ + Glycerol 3-phosphate in the cytosol. glycerol kinase (EC 2.7.1.30), no gene assigned.
- Nicotinamide adenine dinucleotide + Glycerol 3-phosphate <-> H+ + Nicotinamide adenine dinucleotide - reduced + Dihydroxyacetone phosphate in the cytosol. glycerol-3-phosphate dehydrogenase (NAD) (EC 1.1.1.94), no gene assigned.
- ATP + D-Tagatose 6-phosphate -> ADP + H+ + D-Tagatose 1,6-biphosphate in the cytosol. Phosphofructokinase (2) (EC 2.7.1.11, 2.7.1.144, 2.7.1.56), no gene assigned.
- H2O + Cytidine -> Cytosine + D-Ribose in the cytosol. Cytidine hydrolase (EC 3.2.2.3, 3.2.2.8), no gene assigned.
- ATP + D-Ribose -> ADP + H+ + alpha-D-Ribose 5-phosphate in the cytosol. ribokinase (EC 2.7.1.15), no gene assigned.
- H+ + Nicotinamide adenine dinucleotide - reduced + 2-Hydroxy-3-oxopropanoate <-> Nicotinamide adenine dinucleotide + (R)-Glycerate in the cytosol. tartronate semialdehyde reductase (EC 1.1.1, 1.1.1.60), no gene assigned.